1660.0 (lanl/friendlyNets): Porphyrin and chlorophyll metabolism
Organism: Schaalia odontolytica
21 reactions and 9 genes.
The model file names no subsystems; reactions are grouped by the subsystem or pathway that their identifiers have in BiGG, VMH, KEGG or MetaCyc, so a group may be only a fragment of its pathway.

reaction | equation | compartment | EC | gene rule | PMID
rxn03384_c0: Uroporphyrinogen I carboxy-lyase | UroporphyrinogenI + 4 H+ → CoproporphyrinogenI + 4 CO2 | cytosol | 4.1.1.37 | WP_060566075.1 | -
rxn00029_c0: 5-aminolevulinate hydro-lyase (adding 5-aminolevulinate and cyclizing; porphobilinogen-forming) | 2 5-Aminolevulinate → 2 H2O + H+ + Porphobilinogen | cytosol | 4.2.1.24 | WP_060566079.1 | -
rxn00060_c0: porphobilinogen:(4-[2-carboxyethyl]-3-[carboxymethyl]pyrrol-2-yl)methyltransferase (hydrolysing) | 4 Porphobilinogen + H2O → Hydroxymethylbilane + 4 NH3 | cytosol | 2.5.1.61, 4.3.1.8 | WP_060566077.1 | -
rxn02264_c0: Hydroxymethylbilane hydro-lyase(cyclizing) | Hydroxymethylbilane ⇌ UroporphyrinogenIII + H2O | cytosol | 4.2.1.75 | WP_060566078.1 | -
rxn02288_c0: Uroporphyrinogen-III carboxy-lyase | 4 H+ + UroporphyrinogenIII → CoproporphyrinogenIII + 4 CO2 | cytosol | 4.1.1.37 | WP_060566075.1 | -
rxn02303_c0: Coproporphyrinogen:oxygen oxidoreductase(decarboxylating) | O2 + 2 H+ + CoproporphyrinogenIII → 2 H2O + 2 CO2 + ProtoporphyrinogenIX | cytosol | 1.3.3.3 | - | -
rxn02304_c0: Protoporphyrinogen-IX:oxygen oxidoreductase | 2 ProtoporphyrinogenIX + 3 O2 → 2 Protoporphyrin + 6 H2O | cytosol | 1.3.3.4 | WP_060566076.1 | -
rxn00224_c0: protoheme ferro-lyase (protoporphyrin-forming) | Protoporphyrin + Fe2+ ⇌ Heme + 2 H+ | cytosol | 4.99.1.1 | WP_060566237.1 | -
rxn20627_c0: protoporphyrinogen oxidase | 3 O2 + ProtoporphyrinogenIX ⇌ 3 H2O2 + Protoporphyrin | cytosol | 1.3.3.4 | WP_060566076.1 | -
rxn02287_c0: S-Adenosyl-L-methionine:uroporphyrin-III C-methyltransferase | 2 S-Adenosyl-L-methionine + UroporphyrinogenIII → 2 S-Adenosyl-homocysteine + H+ + Precorrin 2 | cytosol | 2.1.1.107 | - | -
rxn02774_c0: S-Adenosyl-L-methionine:uroporphyrin-III C-methyltransferase | Precorrin 2 + NAD → Sirohydrochlorin + NADH + 2 H+ | cytosol | 1.3.1.76 | - | -
rxn02056_c0: S-Adenosyl-L-methionine:uroporphyrin-III C-methyltransferase | Sirohydrochlorin + Fe2+ → 2 H+ + Siroheme | cytosol | 4.99.1.4 | - | -
rxn01629_c0: (S)-4-Amino-5-oxopentanoate 4,5-aminomutase | 5-Aminolevulinate ⇌ L-Glutamate1-semialdehyde | cytosol | 5.4.3.8 | WP_060566080.1 | -
rxn06591_c0: L-glutamate-semialdehyde: NADP+ oxidoreductase(L-glutamyl-tRNA(Glu)-forming) | NADPH + H+ + L-Glutamyl-tRNA-Glu ⇌ NADP + L-Glutamate1-semialdehyde + tRNA-Glu | cytosol | 1.2.1.70 | WP_060566074.1 | -
rxn06937_c0: L-Glutamate:tRNA(Glu) ligase (AMP-forming) | tRNA-Glu + ATP + L-Glutamate → L-Glutamyl-tRNA-Glu + PPi + AMP + H+ | cytosol | 6.1.1.17, 6.1.1.24 | WP_060566789.1 or WP_060566789.1 | -
rxn05029_c0: ATP:cobinamide Cobeta-adenosyltransferase | ATP + H+ + Cobinamide → Triphosphate + Adenosyl cobinamide | cytosol | 2.5.1.17 | - | -
rxn04413_c0: rxn04413 | Adenosyl cobinamide + GTP → GDP + H+ + Adenosyl cobinamide phosphate | cytosol | 2.7.1.156 | - | -
rxn03537_c0: Adenosyl cobinamide phosphate guanyltransferase | Adenosyl cobinamide phosphate + GTP → Adenosylcobinamide-GDP + PPi + H+ | cytosol | 2.7.7.62 | - | -
rxn03538_c0: Adenosylcobalamin 5'-phosphate synthase | alpha-Ribazole + Adenosylcobinamide-GDP → H+ + GMP + Calomide | cytosol | 2.7.8.26 | - | -
rxn02897_c0: Nicotinate-nucleotide:dimethylbenzimidazole phospho-D-ribosyltransferase | Nicotinate ribonucleotide + Dimethylbenzimidazole → H+ + Niacin + alpha-Ribazole 5'-phosphate | cytosol | 2.4.2.21 | - | -
rxn03150_c0: alpha-ribazole 5-phosphate phosphatase | alpha-Ribazole 5'-phosphate + H2O → alpha-Ribazole + Phosphate | cytosol | 3.1.3.73 | - | -

Genes: WP_060566075.1, WP_060566077.1, WP_060566078.1, WP_060566789.1, WP_060566079.1, WP_060566080.1, WP_060566076.1, WP_060566074.1, WP_060566237.1